AGORA2 Kocuria palustris PEL: Ubiquinone and other terpenoid-quinone biosynthesis
Organism: Kocuria palustris PEL
10 reactions and 9 genes.
Reactions are grouped by the subsystem they have in other AGORA2 strains.

reaction | equation | compartment | EC | gene rule | PMID
isochorismate synthase | chorismate ⇌ Isochorismate | cytoplasm | 5.4.99.6 | 1236550.3.1996.peg | -
2-succinyl-5-enolpyruvyl-6-hydroxy-3-cyclohexene-1-carboxylic-acid synthase | 2-Oxoglutarate + proton + Isochorismate → 2-Succinyl-5-enolpyruvyl-6-hydroxy-3-cyclohexene-1-carboxylate + Carbon dioxide | cytoplasm | 2.2.1.9 | 1236550.3.1994.peg | -
O-succinylbenzoate-CoA synthase | 2-Succinyl-6-hydroxy-2,4-cyclohexadiene-1-carboxylate → Water + o-Succinylbenzoate | cytoplasm | 4.2.1.- | 1236550.3.1992.peg | -
o-succinylbenzoate-CoA ligase | ATP + Coenzyme A + o-Succinylbenzoate → AMP + Diphosphate + O-Succinylbenzoyl-CoA | cytoplasm | 6.2.1.26 | 1236550.3.1984.peg | -
1,4-dihydroxy-2-naphthoyl-CoA synthase | proton + O-Succinylbenzoyl-CoA → 1,4-Dihydroxy-2-naphthoyl-CoA + Water | cytoplasm | - | 1236550.3.peg.1985 | -
naphthoate synthase | O-Succinylbenzoyl-CoA → Coenzyme A + 1,4-Dihydroxy-2-naphthoate | cytoplasm | 4.1.3.36 | 1236550.3.1985.peg | -
1,4-dihydroxy-2-naphthoate octaprenyltransferase (EC 2.5.1.74) | 1,4-Dihydroxy-2-naphthoate + Phytyl diphosphate ⇌ Carbon dioxide + Demethylphylloquinone + proton + Diphosphate | cytoplasm | 2.5.1.74 | g.25806.CDS.1737 | -
1,4-dihydroxy-2-naphthoate octaprenyltransferase | 1,4-Dihydroxy-2-naphthoate + all-trans-Octaprenyl diphosphate → 2-Demethylmenaquinone 8 + Carbon dioxide + proton + Diphosphate | cytoplasm | - | 1236550.3.1983.peg | -
S-adenosylmethione:2-demthylmenaquinone methyltransferase (menaquinone 8) | 2-Demethylmenaquinone 8 + S-Adenosyl-L-methionine ⇌ S-Adenosyl-L-homocysteine + proton + Menaquinone 8 | cytoplasm | - | 1236550.3.1997.peg | -
1,4-dihydroxy-2-naphthoate octaprenyltransferase | 1,4-Dihydroxy-2-naphthoate + proton + all-trans-Octaprenyl diphosphate → 2-Demethylmenaquinol 8 + Carbon dioxide + Diphosphate | cytoplasm | 2.5.1.74 | g.25806.CDS.1737 | -

Genes: 1236550.3.1997.peg, g.25806.CDS.1737, 1236550.3.1983.peg, 1236550.3.peg.1985, 1236550.3.1996.peg, 1236550.3.1985.peg, 1236550.3.1994.peg, 1236550.3.1984.peg, 1236550.3.1992.peg